One subsystem of 434924.5 (emmamglass/PATHGENN), a genome-scale metabolic model of Coxiella burnetii CbuK_Q154: 3 reactions and 2 genes.
The model file names no subsystems; reactions are grouped by the subsystem or pathway that their identifiers have in BiGG, VMH, KEGG or MetaCyc, so a group may be only a fragment of its pathway.
The model names genes by KEGG entries, such as vff:VITFI_CDS0187. These are probably homologs, not this organism's own genes.

1. Phosphoribosyl-Atp Pyrophosphatase, EC 3.6.1.31
   Phosphoribosyl-ATP + H2O -> Phosphoribosyl-AMP + PPi + 2 H+  (cytosol)
   Genes: vff:VITFI_CDS0187

2. 1-(5-phospho-D-ribosyl)-AMP 1,6-hydrolase, EC 3.5.4.19
   H2O + Phosphoribosyl-AMP <-> phosphoribosylformiminoaicar-phosphate  (cytosol)
   Genes: vff:VITFI_CDS0187

3. GLUTAMIDOTRANS-RXN, EC 2.4.2.-, 4.1.3.-, 4.3.2.10
   phosphoribulosylformimino-AICAR-phosphate + L-Glutamine -> D-erythro-imidazol-glycerol-phosphate + L-Glutamate + H+ + AICAR  (cytosol)
   Genes: rsy:RSUY_05230

Subsystem: Histidine metabolism